Path2Models BMID000000141521: N-Glycan biosynthesis
Organism: Bacillus subtilis subsp. spizizenii (strain TU-B-10)
1 reaction and 1 gene.
The model assigns no subsystems; reactions are grouped by the KEGG pathway of their KEGG reaction, so a group may be only a fragment of its pathway. Arrows are two-way because the pipeline did not curate directions.

- H(+) + GDP-alpha-D-mannose + Dolichyl phosphate ⇌ Dolichyl phosphate D-mannose + GDP(2-) in the intracellular. GDPmannose:dolichyl-phosphate O-beta-D-mannosyltransferase (EC 2.4.1.83), encoded by GYO_RS29320 [GYO_1607].